Path2Models BMID000000141062: Pentose phosphate pathway
Organism: Klebsiella pneumoniae subsp. pneumoniae (strain HS11286)
28 reactions and 41 genes.
The model assigns no subsystems; reactions are grouped by the KEGG pathway of their KEGG reaction, so a group may be only a fragment of its pathway. Arrows are two-way because the pipeline did not curate directions.

reaction | equation | compartment | EC | gene rule | PMID
MNXR2184_i: D-fructose-1,6-bisphosphate D-glyceraldehyde-3-phosphate-lyase (glycerone-phosphate-forming) | D-fructofuranose 1,6-bisphosphate(4-) <=> D-glyceraldehyde 3-phosphate + glycerone phosphate | intracellular | 4.1.2.13 | KPHS_00470 or KPHS_10870 or KPHS_36090 or KPHS_44200 | -
MNXR1488_i: 2-dehydro-3-deoxy-D-gluconate-6-phosphate D-glyceraldehyde-3-phosphate-lyase | pyruvate + D-glyceraldehyde 3-phosphate <=> 2-dehydro-3-deoxy-6-phosphonato-D-gluconate(3-) | intracellular | 4.1.2.-, 4.1.2.14 | KPHS_33830 | -
MNXR1485_i: ATP:2-dehydro-3-deoxy-D-gluconate 6-phosphotransferase | H(+) + 2-dehydro-3-deoxy-6-phosphonato-D-gluconate(3-) + ADP <=> ATP + 2-dehydro-3-deoxy-D-gluconate | intracellular | 2.7.1.45 | KPHS_50320 or KPHS_50720 | -
MNXR1794_i: 2-deoxy-D-ribose-5-phosphate acetaldehyde-lyase (D-glyceraldehyde-3-phosphate-forming) | D-glyceraldehyde 3-phosphate + acetaldehyde <=> 2-deoxy-D-ribofuranose 5-phosphate(2-) | intracellular | 4.1.2.4 | KPHS_06900 or KPHS_26440 | -
MNXR34453_i: R02750 | H(+) + 2-deoxy-D-ribofuranose 5-phosphate(2-) + ADP <=> ATP + Deoxyribose | intracellular | 2.7.1.15 | KPHS_00110 or KPHS_26730 | -
MNXR4396_i: 2-deoxy-D-ribose 1-phosphate 1,5-phosphomutase | 2-deoxy-alpha-D-ribose 1-phosphate(2-) <=> 2-deoxy-D-ribofuranose 5-phosphate(2-) | intracellular | 5.4.2.7 | KPHS_06920 | -
MNXR56324_i: Sedoheptulose-7-phosphate:D-glyceraldehyde-3-phosphate glycolaldehyde transferase | sedoheptulose 7-phosphate(2-) + D-glyceraldehyde 3-phosphate <=> D-xylulose 5-phosphate(2-) + D-ribose 5-phosphate | intracellular | 2.2.1.1 | KPHS_14340 or KPHS_14350 or KPHS_16570 or KPHS_16590 or KPHS_38690 or KPHS_44230 | -
MNXR55861_i: ATP:D-ribose-5-phosphate diphosphotransferase | H(+) + AMP + 5-phosphoribosyl diphosphate <=> ATP + D-ribose 5-phosphate | intracellular | 2.7.6.1 | KPHS_32370 | -
MNXR55844_i: D-Ribose 1,5-phosphomutase | alpha-D-ribose 1-phosphate(2-) <=> D-ribose 5-phosphate | intracellular | 5.4.2.2, 5.4.2.7 | KPHS_06920 or KPHS_15440 | -
MNXR57089_i: ATP:D-ribose 5-phosphotransferase | H(+) + ADP + D-ribose 5-phosphate <=> ATP + beta-D-ribose | intracellular | 2.7.1.15 | KPHS_00110 or KPHS_26730 | -
MNXR55894_i: D-ribose-5-phosphate aldose-ketose-isomerase | D-ribulose 5-phosphate(2-) <=> D-ribose 5-phosphate | intracellular | 5.3.1.20, 5.3.1.6 | KPHS_44140 | -
MNXR4653_i: D-Ribulose-5-phosphate 3-epimerase | D-xylulose 5-phosphate(2-) <=> D-ribulose 5-phosphate(2-) | intracellular | 5.1.3.1 | KPHS_49090 | -
MNXR2793_i: 6-phospho-D-gluconate:NADP+ 2-oxidoreductase (decarboxylating) | CO(2) + D-ribulose 5-phosphate(2-) + NADPH <=> 6-phosphonatooxy-D-gluconate + NADP(+) | intracellular | 1.1.1.-, 1.1.1.44 | KPHS_35590 | -
MNXR4190_i: 6-Phospho-D-glucono-1,5-lactone lactonohydrolase | H2O + 6-O-phosphono-D-glucono-1,5-lactone <=> H(+) + 6-phosphonatooxy-D-gluconate | intracellular | 3.1.1.31 | KPHS_16050 | -
MNXR2794_i: ATP:D-Gluconate 6-phosphotransferase | H(+) + 6-phosphonatooxy-D-gluconate + ADP <=> ATP + D-gluconate | intracellular | 2.7.1.12 | KPHS_49540 | -
MNXR59281_i: D-Gluconate:(acceptor) 2-oxidoreductase | H(+) + D-gluconate + FAD <=> H(+) + FADH2 + 2-dehydro-D-gluconate | intracellular | 1.1.99.3 | KPHS_30620 or KPHS_30630 or KPHS_50740 | -
MNXR6884_i: D-gluconate:NADP+ 2-oxidoreductase | H(+) + 2-dehydro-D-gluconate + NADPH <=> D-gluconate + NADP(+) | intracellular | 1.1.1.215 | KPHS_50740 or KPHS_30620 or KPHS_30630 | -
MNXR2456_i: D-glucose-6-phosphate:NADP+ 1-oxidoreductase | H(+) + 6-O-phosphono-D-glucono-1,5-lactone + NADPH <=> NADP(+) + beta-D-glucose 6-phosphate(2-) | intracellular | 1.1.1.49 | KPHS_33870 | -
MNXR6501_i: alpha-D-Glucose 6-phosphate ketol-isomerase | alpha-D-glucose 6-phosphate(2-) <=> beta-D-glucose 6-phosphate(2-) | intracellular | 5.1.3.15, 5.3.1.9 | KPHS_02470 or KPHS_20790 | -
MNXR35646_i: D-Fructose 6-phosphate:D-glyceraldehyde-3-phosphate glycolaldehyde transferase | D-xylulose 5-phosphate(2-) + D-erythrose 4-phosphate(2-) <=> D-glyceraldehyde 3-phosphate + beta-D-fructofuranose 6-phosphate(2-) | intracellular | 2.2.1.1 | KPHS_14340 or KPHS_14350 or KPHS_16570 or KPHS_16590 or KPHS_38690 or KPHS_44230 | -
MNXR35645_i: sedoheptulose-7-phosphate:D-glyceraldehyde-3-phosphate glyceronetransferase | D-erythrose 4-phosphate(2-) + beta-D-fructofuranose 6-phosphate(2-) <=> sedoheptulose 7-phosphate(2-) + D-glyceraldehyde 3-phosphate | intracellular | 2.2.1.2 | KPHS_07180 or KPHS_38680 | -
MNXR39694_i: ATP:D-fructose-6-phosphate 1-phosphotransferase | H(+) + D-fructofuranose 1,6-bisphosphate(4-) + ADP <=> ATP + beta-D-fructofuranose 6-phosphate(2-) | intracellular | 2.7.1.11 | KPHS_00440 or KPHS_00750 or KPHS_31750 or KPHS_46810 or KPHS_04690 or KPHS_51670 | -
MNXR39683_i: D-Fructose-1,6-bisphosphate 1-phosphohydrolase | H2O + D-fructofuranose 1,6-bisphosphate(4-) <=> beta-D-fructofuranose 6-phosphate(2-) + phosphate | intracellular | 3.1.3.11 | KPHS_04690 or KPHS_51670 or KPHS_00440 or KPHS_00750 or KPHS_31750 or KPHS_46810 | -
MNXR35757_i: alpha-D-Glucose 6-phosphate ketol-isomerase | beta-D-fructofuranose 6-phosphate(2-) <=> alpha-D-glucose 6-phosphate(2-) | intracellular | 5.3.1.9 | KPHS_02470 | -
MNXR39702_i: ADP:D-fructose-6-phosphate 1-phosphotransferase | H(+) + AMP + D-fructofuranose 1,6-bisphosphate(4-) <=> ADP + beta-D-fructofuranose 6-phosphate(2-) | intracellular | 2.7.1.146 | KPHS_00440 or KPHS_00750 or KPHS_04690 or KPHS_31750 or KPHS_46810 or KPHS_51670 | -
MNXR55872_i: ATP:ribose-1,5-bisphosphate phosphotransferase | 5-phosphoribosyl diphosphate + ADP <=> ATP + alpha-D-ribose 1,5-bisphosphate | intracellular | 2.7.4.23 | KPHS_03350 | -
MNXR36337_i: D-glucose:ubiquinone oxidoreductase | D-glucono-1,5-lactone + Ubiquinol <=> D-glucopyranose + Ubiquinone | intracellular | 1.1.5.2 | KPHS_08580 | -
MNXR56635_i: D-glucose:acceptor 1-oxidoreductase | AH2 + D-glucono-1,5-lactone <=> D-glucopyranose + an oxidized electron acceptor | intracellular | 1.1.99.10, 1.1.99.35 | KPHS_08580 | -

Genes: KPHS_00470, KPHS_10870, KPHS_36090, KPHS_44200, KPHS_00440, KPHS_00750, KPHS_31750, KPHS_46810, KPHS_04690, KPHS_51670, KPHS_02470, KPHS_20790, KPHS_03350, KPHS_33830, KPHS_00110, KPHS_26730, KPHS_06920, KPHS_06900, KPHS_26440, KPHS_32370, KPHS_15440, KPHS_14340, KPHS_14350, KPHS_16570, KPHS_16590, KPHS_38690, KPHS_44230, KPHS_44140, KPHS_49090, KPHS_35590, KPHS_16050, KPHS_33870, KPHS_50320, KPHS_50720, KPHS_49540, KPHS_08580, KPHS_30620, KPHS_30630, KPHS_50740, KPHS_07180, KPHS_38680